A KEGG organism pathway
Organism: Francisella philomiragia O#319-067 (Prokaryotes > Bacteria > other Gammaproteobacteria > Francisella)
Projected from a reference pathway through KEGG orthologs, so not all of it need apply to this organism.

Reactions:
* 5-Carboxymethyl-2-hydroxymuconate <=> 5-Carboxy-2-oxohept-3-enedioate (R04379, EC 5.3.3.10). Catalysed by 5-carboxymethyl-2-hydroxymuconate isomerase: KU46_624.
* 1-Hydroxymethylnaphthalene => 1-Naphthaldehyde. 1-Hydroxymethylnaphthalene + NAD+ <=> 1-Naphthaldehyde + NADH + H+ (R06917, EC 1.1.1.1). Catalysed by S-(hydroxymethyl)glutathione dehydrogenase / alcohol dehydrogenase: KU46_935.
* (2-Naphthyl)methanol => 2-Naphthaldehyde. (2-Naphthyl)methanol + NAD+ <=> 2-Naphthaldehyde + NADH + H+ (R06927, EC 1.1.1.1). Catalysed by S-(hydroxymethyl)glutathione dehydrogenase / alcohol dehydrogenase: KU46_935.

Name of this pathway: Degradation of aromatic compounds - Francisella philomiragia O#319-067
KEGG pathway fpx01220
Class: Pathway map
